Sphingomonas_sp._SKA58_SEED_model (yw595/SEED): Starch and sucrose metabolism
Organism: Sphingomonas sp. SKA58
5 reactions and 9 genes.
The model file names no subsystems; reactions are grouped by the subsystem or pathway that their identifiers have in BiGG, VMH, KEGG or MetaCyc, so a group may be only a fragment of its pathway.

1. ATP:alpha-D-glucose-1-phosphate adenyltransferase (rxn00695), EC 2.7.7.27
   ATP + Glucose-1-phosphate <-> PPi + ADPglucose  (cytosol)
   Genes: peg.1505

2. 1,4-beta-D-Glucan glucohydrolase (rxn00222), EC 3.2.1.74
   H2O + CELB <-> 2 D-Glucose  (cytosol)
   Genes: (peg.2628) or (peg.1726 and peg.1727) or (peg.3079)

3. alpha-D-Glucoside glucohydrolase (rxn00022), EC 3.2.1.20
   H2O + Maltose <-> 2 D-Glucose  (cytosol)
   Genes: peg.3225 and peg.3226 and peg.3227

4. Trehalose-6-phosphate phosphohydrolase (rxn02004), EC 3.1.3.12
   H2O + Trehalose 6-phosphate -> Phosphate + H+ + TRHL  (cytosol)
   Genes: peg.510

5. beta-D-Glucoside glucohydrolase (rxn00020), EC 3.2.1.21
   H2O + CELB <-> 2 beta-D-Glucose  (cytosol)
   Genes: (peg.2628) or (peg.1726 and peg.1727) or (peg.3079)